Pathway: Phosphotransferase system (PTS) - Burkholderia cepacia GG4
KEGG pathway bct02060
Organism: Burkholderia cepacia GG4 (Prokaryotes > Bacteria > Betaproteobacteria > Burkholderia)
Derived from the reference map by orthology, which does not show that the pathway is active here.
Class: Environmental Information Processing > Membrane transport

The phosphoenolpyruvate (PEP)-dependent phosphotransferase system (PTS) is a major mechanism used by bacteria for uptake of carbohydrates, particularly hexoses, hexitols, and disaccharides, where the source of energy is from PEP. The PTS consists of two general components, enzyme I (EI) and histidine phosphocarrier protein (HPr), and of membrane-bound sugar specific permeases (enzymes II). Each enzyme II (EII) complex consists of one or two hydrophobic integral membrane domains (domains C and D) and two hydrophilic domains (domains A and B). EII complexes may exist as distinct proteins or as a single multidomain protein. The PTS catalyzes the uptake of carbohydrates and their conversion into their respective phosphoesters during transport. There are four successive phosphoryl transfers in the PTS. Initial autophosphorylation of EI, using PEP as a substrate, is followed by transfer of the phosphoryl group from EI to HPr. EIIA catalyzes the self-phosphoryl transfer from HPr after which the phosphoryl group is transferred to histidine or cysteine residues of EIIB. The sugar is transported through the membrane-bound EIIC and is phosphorylated by the appropriate sugar-specific EIIB.

Interactions and regulation (reference wiring, genes placed by orthology)
- GEM_0579 [ptsI] activates GEM_0578 [ptsH] by phosphorylation.
- GEM_0578 [ptsH] activates GEM_0619 [nagE] and GEM_0577 [manXa] by phosphorylation.
- GEM_0577 [manXa] is linked to D-Mannose 6-phosphate (relation type not given).
- GEM_0619 [nagE] is linked to N-Acetyl-D-glucosamine 6-phosphate (relation type not given).
- GEM_0577 [manXa] is linked to L-Ascorbate 6-phosphate (relation type not given).
- GEM_0579 [ptsI] activates GEM_0618 [fruB]/GEM_0578 [ptsH] by phosphorylation.
- D-Mannose is linked to GEM_0577 [manXa] (relation type not given).
- N-Acetyl-D-glucosamine is linked to GEM_0619 [nagE] (relation type not given).
- Nitrogen is linked to GEM_0648 [ptsN] (relation type not given).
- Ascorbate is linked to GEM_0577 [manXa] (relation type not given).

Genes
- GEM_0579: phosphoenolpyruvate-protein phosphotransferase [K08483; EC 2.7.3.9]
- GEM_0578: HPr family phosphocarrier protein [K02784]
- GEM_0619: PTS system N-acetylglucosamine-specific transporter subunit IIBC [K02804; EC 2.7.1.193]
- GEM_0577: sugar transport PTS system IIa component [K02793, K02821; EC 2.7.1.191, 2.7.1.194]
- GEM_0618: phosphoenolpyruvate-protein phosphotransferase [K23993; EC 2.7.3.9, 2.7.1.202]
- GEM_0648: putative PTS IIA-like nitrogen-regulatory protein PtsN [K02806; EC 2.7.1.-]
